H2O transport in an organism or community that the file does not name
Subsystem of C4GEM_v3 (hageman/DigiGEM), a genome-scale metabolic model of an organism or community that the file does not name. It holds 2 reactions.

1. TCP19
   H2O [cytosol] <-> H2O [plastid]

Boundary reactions, cytosol, both ways: H2O.